Pathway: Pentose phosphate pathway - Streptococcus mutans LJ23 (serotype k)
KEGG pathway smj00030
Organism: Streptococcus mutans LJ23 (serotype k) (Prokaryotes > Bacteria > Bacilli > Streptococcus)
The steps and any description are KEGG's general ones. This genome's genes are matched to them by orthology.
Class: Metabolism > Carbohydrate metabolism

[Pentose phosphate pathway (Pentose phosphate cycle) (module M00004, partly present)]
1) beta-D-Glucose 6-phosphate => D-Glucono-1,5-lactone 6-phosphate. Reaction R02736 or R10907. No gene is listed for this step.
2) D-Glucono-1,5-lactone 6-phosphate => 6-Phospho-D-gluconate. Reaction R02035. No gene is listed for this step.
3) 6-Phospho-D-gluconate => D-Ribulose 5-phosphate. Reaction R01528 or R10221. No gene is listed for this step.
4) D-Ribulose 5-phosphate <=> D-Xylulose 5-phosphate (R01529, EC 5.1.3.1). Catalysed by ribulose-phosphate 3-epimerase: rpe (SMULJ23_1624).
5) From the product of step 3: D-Ribulose 5-phosphate <=> D-Ribose 5-phosphate. D-Ribose 5-phosphate <=> D-Ribulose 5-phosphate (R01056, EC 5.3.1.6). Catalysed by ribose 5-phosphate isomerase A: rpiA (SMULJ23_0819).
6) D-Ribose 5-phosphate + D-Xylulose 5-phosphate <=> Sedoheptulose 7-phosphate + D-Glyceraldehyde 3-phosphate. Sedoheptulose 7-phosphate + D-Glyceraldehyde 3-phosphate <=> D-Ribose 5-phosphate + D-Xylulose 5-phosphate (R01641, EC 2.2.1.1). Catalysed by transketolase: tkt (SMULJ23_1679).
7) Sedoheptulose 7-phosphate + D-Glyceraldehyde 3-phosphate <=> D-Erythrose 4-phosphate + D-Fructose 6-phosphate. Reaction R08575. No gene is listed for this step.
8) D-Erythrose 4-phosphate + D-Xylulose 5-phosphate <=> D-Fructose 6-phosphate + D-Glyceraldehyde 3-phosphate. D-Fructose 6-phosphate + D-Glyceraldehyde 3-phosphate <=> D-Erythrose 4-phosphate + D-Xylulose 5-phosphate (R01067, EC 2.2.1.1). Catalysed by transketolase: tkt.
9) D-Fructose 6-phosphate <=> alpha-D-Glucose 6-phosphate. alpha-D-Glucose 6-phosphate <=> D-Fructose 6-phosphate (R13199, EC 5.3.1.9). Catalysed by glucose-6-phosphate isomerase: pgi (SMULJ23_1661).
10) alpha-D-Glucose 6-phosphate <=> beta-D-Glucose 6-phosphate (R02739, EC 5.3.1.9). Catalysed by glucose-6-phosphate isomerase: pgi.

[Formaldehyde assimilation, ribulose monophosphate pathway (module M00345, partly present)]
1) D-Ribulose 5-phosphate + Formaldehyde <=> D-arabino-Hex-3-ulose 6-phosphate. Reaction R05338. No gene is listed for this step.
2) D-arabino-Hex-3-ulose 6-phosphate <=> D-Fructose 6-phosphate. Reaction R05339. No gene is listed for this step.
3) D-Fructose 6-phosphate => D-Fructose 1,6-bisphosphate. ATP + D-Fructose 6-phosphate <=> ADP + D-Fructose 1,6-bisphosphate (R00756, EC 2.7.1.11). Catalysed by 6-phosphofructokinase 1: pfkA (SMULJ23_0854).
4) D-Fructose 1,6-bisphosphate <=> D-Glyceraldehyde 3-phosphate. D-Fructose 1,6-bisphosphate <=> Glycerone phosphate + D-Glyceraldehyde 3-phosphate (R01068, EC 4.1.2.13). Catalysed by fructose-bisphosphate aldolase, class II: fba (SMULJ23_0080), fbaA (SMULJ23_1477).

[Further reactions]
  D-Ribose 5-phosphate <=> 5-Phospho-alpha-D-ribose 1-diphosphate. ATP + D-Ribose 5-phosphate <=> AMP + 5-Phospho-alpha-D-ribose 1-diphosphate (R01049, EC 2.7.6.1). Catalysed by ribose-phosphate pyrophosphokinase: krpS (SMULJ23_0984), prs (SMULJ23_0019).
  D-Glyceraldehyde 3-phosphate => 3-Phospho-D-glycerate. D-Glyceraldehyde 3-phosphate + NADP+ + H2O <=> 3-Phospho-D-glycerate + NADPH + H+ (R01058, EC 1.2.1.9). Catalysed by glyceraldehyde-3-phosphate dehydrogenase (NADP+): gapN (SMULJ23_1316).
  alpha-D-Glucose 6-phosphate <=> beta-D-Fructose 6-phosphate (R02740, EC 5.3.1.9). Catalysed by glucose-6-phosphate isomerase: pgi.
  alpha-D-Ribose 1-phosphate <=> D-Ribose 5-phosphate (R01057, EC 5.4.2.2, 5.4.2.7). Catalysed by phosphoglucomutase: pgm (SMULJ23_0958); phosphopentomutase: deoB (SMULJ23_0820).
  2-Deoxy-D-ribose 1-phosphate <=> 2-Deoxy-D-ribose 5-phosphate (R02749, EC 5.4.2.7). Catalysed by phosphopentomutase: deoB.
  2-Deoxy-D-ribose 5-phosphate <=> D-Glyceraldehyde 3-phosphate. 2-Deoxy-D-ribose 5-phosphate <=> D-Glyceraldehyde 3-phosphate + Acetaldehyde (R01066, EC 4.1.2.4). Catalysed by deoxyribose-phosphate aldolase: deoC (SMULJ23_0916).

[Modules complete in this genome]
  PRPP biosynthesis, ribose-5P => PRPP (M00005)
